One subsystem of EMBL GEMs Bacillus atrophaeus SRCM101359, a genome-scale metabolic model of Bacillus atrophaeus SRCM101359: 3 reactions and 9 genes.
The model file names no subsystems; reactions are grouped by the subsystem or pathway that their identifiers have in BiGG, VMH, KEGG or MetaCyc, so a group may be only a fragment of its pathway.

reaction | equation | compartment | EC | gene rule | PMID
B-ketoacyl synthetase (octadecanoate) | Acetyl-CoA + 23 H+ + 8 Malonyl-CoA + 16 NADPH => 8 CO2 + 9 CoA + 7 H2O + 16 NADP+ + Octadecanoate (n-C18:0) | cytosol | 2.3.1.41 | (WP_003327596.1 and fabH and fabG and WP_003328979.1 and AAHT65_RS09190 and WP_088116937.1) or (WP_003327596.1 and fabG and WP_003328979.1 and fabL and WP_088116860.1 and fabZ) | -
B-ketoacyl synthetase (n-C18:1) | Acetyl-CoA + 22 H+ + 8 Malonyl-CoA + 15 NADPH => 8 CO2 + 9 CoA + 7 H2O + 15 NADP+ + Octadecenoate (n-C18:1) | cytosol | - | (WP_003327596.1 and fabH and fabG and WP_003328979.1 and AAHT65_RS09190 and WP_088116937.1) or (WP_003327596.1 and fabG and WP_003328979.1 and fabL and WP_088116860.1 and fabZ) | -
B-ketoacyl synthetase (n-C16:1) | Acetyl-CoA + 19 H+ + 7 Malonyl-CoA + 13 NADPH => 7 CO2 + 8 CoA + 6 H2O + Hexadecenoate (n-C16:1) + 13 NADP+ | cytosol | - | (WP_003327596.1 and fabH and fabG and WP_003328979.1 and AAHT65_RS09190 and WP_088116937.1) or (WP_003327596.1 and fabG and WP_003328979.1 and fabL and WP_088116860.1 and fabZ) | -

Subsystem: Fatty acid synthesis